One subsystem of KBase model GCF_000014125.1, a genome-scale metabolic model of Clostridium novyi NT: 29 reactions and 23 genes.
The model file names no subsystems; reactions are grouped by the subsystem or pathway that their identifiers have in BiGG, VMH, KEGG or MetaCyc, so a group may be only a fragment of its pathway.

- H2O [cytosol] + ATP [cytosol] + Cbl [extracellular space] -> ADP [cytosol] + Phosphate [cytosol] + H+ [cytosol] + Cbl [cytosol]. Cob(1)alamin transport via ABC system (EC 3.6.3.33), encoded by NT01CX_RS05985 and NT01CX_RS05980 and NT01CX_RS05990.
- Phosphoenolpyruvate [cytosol] + GLUM [extracellular space] <-> Pyruvate [cytosol] + D-Glucosamine phosphate [cytosol]. D-glucosamine transport via PEP:Pyr PTS, encoded by ptsP and ptsP.
- Phosphoenolpyruvate [cytosol] + D-Fructose [extracellular space] <-> Pyruvate [cytosol] + D-fructose-1-phosphate [cytosol]. D-fructose transport via PEP:Pyr PTS, encoded by ptsP and ptsP.
- Phosphoenolpyruvate [cytosol] + D-Mannitol [extracellular space] <-> Pyruvate [cytosol] + D-mannitol-1-phosphate [cytosol]. mannitol transport via PEP:Pyr PTS, encoded by ptsP and ptsP.
- Phosphoenolpyruvate [cytosol] + Maltose [extracellular space] <-> Pyruvate [cytosol] + maltose-6-phosphate [cytosol]. maltose transport via PEP:Pyr PTS, encoded by ptsP and ptsP.
- Phosphoenolpyruvate [cytosol] + Sucrose [extracellular space] <-> Pyruvate [cytosol] + 6-Phosphosucrose [cytosol]. sucrose transport via PEP:Pyr PTS, encoded by ptsP and ptsP.
- Phosphoenolpyruvate [cytosol] + Dulcose [extracellular space] <-> Pyruvate [cytosol] + Galactitol 1-phosphate [cytosol]. Galactitol transport via PEP:Pyr PTS, encoded by ptsP and ptsP.
- Phosphoenolpyruvate [cytosol] + N-Acetyl-D-glucosamine [extracellular space] <-> Pyruvate [cytosol] + N-Acetyl-D-glucosamine 6-phosphate [cytosol]. N-Acetyl-D-glucosamine transport via PEP:Pyr PTS, encoded by ptsP and ptsP.
- Phosphoenolpyruvate [cytosol] + Ursin [extracellular space] <-> Pyruvate [cytosol] + Arbutin-6P [cytosol]. arbutin transport via PEP:Pyr PTS, encoded by ptsP and ptsP.
- Phosphoenolpyruvate [cytosol] + Sorbitol [extracellular space] <-> Pyruvate [cytosol] + Sorbitol 6-phosphate [cytosol]. D-sorbitol transport via PEP:Pyr PTS, encoded by ptsP and ptsP.
- Phosphoenolpyruvate [cytosol] + D-Mannose [extracellular space] <-> Pyruvate [cytosol] + D-mannose-6-phosphate [cytosol]. D-mannose transport via PEP:Pyr PTS, encoded by ptsP and ptsP.
- D-Glucose [extracellular space] + Phosphoenolpyruvate [cytosol] <-> Pyruvate [cytosol] + D-glucose-6-phosphate [cytosol]. D-glucose transport via PEP:Pyr PTS, encoded by (NT01CX_RS09295 and NT01CX_RS04875) or (NT01CX_RS09295 and NT01CX_RS04875 and ptsP and ptsP).
- Phosphoenolpyruvate [cytosol] + TRHL [extracellular space] <-> Pyruvate [cytosol] + Trehalose 6-phosphate [cytosol]. trehalose transport via PEP:Pyr PTS, encoded by ptsP and ptsP.
- L-Glutamate [extracellular space] + Na+ [extracellular space] <-> L-Glutamate [cytosol] + Na+ [cytosol]. Na+/glutamate symport, encoded by gltS.
- H2O [cytosol] + ATP [cytosol] + L-Methionine [extracellular space] -> ADP [cytosol] + Phosphate [cytosol] + L-Methionine [cytosol] + H+ [cytosol]. nonpolar-amino-acid-transporting ATPase (EC 3.6.3.22), encoded by NT01CX_RS08600 and NT01CX_RS08595.
- H2O [cytosol] + ATP [cytosol] + Choline [extracellular space] -> ADP [cytosol] + Phosphate [cytosol] + H+ [cytosol] + Choline [cytosol]. choline transport via ABC system, encoded by NT01CX_RS10765.
- H2O [cytosol] + ATP [cytosol] + Spermidine [extracellular space] -> ADP [cytosol] + Phosphate [cytosol] + H+ [cytosol] + Spermidine [cytosol]. spermidine transport via ABC system (EC 3.6.3.31), encoded by potA and NT01CX_RS01795 and NT01CX_RS01790 and NT01CX_RS01785.
- H2O [cytosol] + ATP [cytosol] + D-Methionine [extracellular space] -> ADP [cytosol] + Phosphate [cytosol] + H+ [cytosol] + D-Methionine [cytosol]. D-methionine transport via ABC system (EC 7.4.2.j), encoded by NT01CX_RS08600 and NT01CX_RS08595.
- H2O [cytosol] + ATP [cytosol] + Putrescine [extracellular space] -> ADP [cytosol] + Phosphate [cytosol] + H+ [cytosol] + Putrescine [cytosol]. putrescine transport via ABC system (EC 3.6.3.31), encoded by potA and NT01CX_RS01790 and NT01CX_RS01795 and NT01CX_RS01785.
- H2O [cytosol] + ATP [cytosol] + L-Arabinose [extracellular space] -> ADP [cytosol] + Phosphate [cytosol] + H+ [cytosol] + L-Arabinose [cytosol]. L-arabinose transport via ABC system, encoded by NT01CX_RS00500 or NT01CX_RS00495.
- H2O [cytosol] + ATP [cytosol] + Amylotriose [extracellular space] -> ADP [cytosol] + Phosphate [cytosol] + H+ [cytosol] + Amylotriose [cytosol]. ATP phosphohydrolase (disaccharide-importing) (EC 3.6.3.18), encoded by NT01CX_RS00495 and NT01CX_RS00505 and NT01CX_RS00510.
- H2O [cytosol] + ATP [cytosol] + Maltose [extracellular space] -> ADP [cytosol] + Phosphate [cytosol] + H+ [cytosol] + Maltose [cytosol]. Maltose-ABC transport (EC 3.6.3.18, 3.6.3.19, 3.A.1.1.-), encoded by NT01CX_RS00495 or NT01CX_RS00500 or NT01CX_RS00495 or (NT01CX_RS00505 and NT01CX_RS00510).
- H2O [cytosol] + ATP [cytosol] + BET [extracellular space] -> ADP [cytosol] + Phosphate [cytosol] + H+ [cytosol] + BET [cytosol]. Glycine betaine transport via ABC system (EC 3.A.1.12.-), encoded by NT01CX_RS10760.
- H2O [cytosol] + ATP [cytosol] + L-Proline [extracellular space] -> ADP [cytosol] + Phosphate [cytosol] + H+ [cytosol] + L-Proline [cytosol]. nonpolar-amino-acid-transporting ATPase (EC 3.6.3.22), encoded by NT01CX_RS10760.
- H2O [cytosol] + ATP [cytosol] + Carnitine [extracellular space] -> ADP [cytosol] + Phosphate [cytosol] + H+ [cytosol] + Carnitine [cytosol]. Carnitine-ABC transport, encoded by NT01CX_RS10765.
- H2O [cytosol] + ATP [cytosol] + D-Ribose [extracellular space] -> ADP [cytosol] + Phosphate [cytosol] + H+ [cytosol] + D-Ribose [cytosol]. monosaccharide-transporting ATPase (EC 3.6.3.17), encoded by rbsD and NT01CX_RS08490 and NT01CX_RS08495 and rbsB.
- H2O [cytosol] + ATP [cytosol] + Maltohexaose [extracellular space] -> ADP [cytosol] + Phosphate [cytosol] + H+ [cytosol] + Maltohexaose [cytosol]. maltohexaose transport via ABC system, encoded by NT01CX_RS00505 or NT01CX_RS00510 or NT01CX_RS00495.
- H2O [cytosol] + ATP [cytosol] + D-Glucose [extracellular space] -> ADP [cytosol] + Phosphate [cytosol] + D-Glucose [cytosol] + H+ [cytosol]. D-Glucose-ABC transport (EC 7.5.2.-), encoded by NT01CX_RS00500 or NT01CX_RS00495.
- Mn2+ [extracellular space] + H+ [extracellular space] -> Mn2+ [cytosol] + H+ [cytosol]. manganese transport in via proton symport (EC 2.A.55.-.-), no gene assigned.

Subsystem: Transport, Inner Membrane